One subsystem of AGORA2 Delftia acidovorans SPH 1, a genome-scale metabolic model of Delftia acidovorans SPH 1, version 2.01: 3 reactions and 4 genes.

reaction | equation | compartment | EC | gene rule | PMID
Adenine Phosphoribosyltransferase | Adenine + 5-Phospho-alpha-D-ribose 1-diphosphate -> AMP + Diphosphate | cytosol | 2.4.2.7, 2.4.2.8 | g.1274.peg.5016 | -
Guanine Phosphoribosyltransferase | Guanine + 5-Phospho-alpha-D-ribose 1-diphosphate -> GMP + Diphosphate | cytosol | 2.4.2.22, 2.4.2.7, 2.4.2.8 | g.1274.peg.4810 | -
uracil phosphoribosyltransferase | 5-Phospho-alpha-D-ribose 1-diphosphate + uracil -> Diphosphate + UMP | cytosol | 2.4.2.9 | (g.1274.peg.271 or g.1274.peg.2150) and g.1274.peg.271 | -

Genes: g.1274.peg.5016, g.1274.peg.4810, g.1274.peg.271, g.1274.peg.2150

Subsystem: Nucleotide salvage pathway